Urea cycle in Acinetobacter baumannii IS 143
Subsystem of AGORA2 Acinetobacter baumannii IS 143, a genome-scale metabolic model of Acinetobacter baumannii IS 143, version 2.01. It holds 7 reactions and 10 genes.

- Acetyl-CoA + L-glutamate -> N-acetyl-L-glutamate(2-) + CoA + H+ in the cytosol. N-acetylglutamate synthase (EC 2.3.1.1), encoded by 903911.3.1520_1.peg or 903911.3.1599_19_1.peg or 903911.3.1599_19_1.peg or 903911.3.3305_1.peg.
- N(2)-acetyl-L-ornithine + H2O <-> Acetate + Ornithine in the cytosol. Acetylornithine deacetylase, reversible (EC 3.5.1.14, 3.5.1.16), encoded by 903911.3.1978_8.peg or 903911.3.2841_14.peg or 903911.3.3061_10.peg or 903911.3.83_10.peg or 903911.3.85_10.peg.
- Carbamoyl phosphate + Ornithine <-> L-citrulline + H+ + phosphate in the cytosol. ornithine carbamoyltransferase (EC 2.1.3.3), encoded by 903911.3.898_21.peg.
- H+ + Ornithine -> CO2 + Putrescine in the cytosol. Ornithine Decarboxylase (EC 4.1.1.17), no gene assigned.
- S-Adenosylmethioninamine + Putrescine -> 5-Methylthioadenosine + H+ + Spermidine in the cytosol. Spermidine Synthase (EC 2.5.1.16), no gene assigned.
- 2-acetamido-5-oxopentanoate + NADP+ + phosphate <-> N-acetyl-L-gamma-glutamyl phosphate(3-) + H+ + NADPH in the cytosol. N-acetyl-g-glutamyl-phosphate reductase (EC 1.2.1.38), encoded by 903911.3.3362.peg.
- L-Glutamate 5-semialdehyde -> 1-Pyrroline-5-carboxylate + H2O + H+ in the cytosol. L-Glutamate 5-Semialdehyde Dehydratase (Spontaneous), no gene assigned.